Metabolic pathways - Laribacter hongkongensis (part 4 of 7)
KEGG pathway lhk01100
Organism: Laribacter hongkongensis (Prokaryotes > Bacteria > Betaproteobacteria > Laribacter)
Derived from the reference map by orthology, which does not show that the pathway is active here.
Only part of this genome's gene assignments is listed here.

## Leucine degradation, leucine => acetoacetate + acetyl-CoA (module M00036, partly present)
2) 4-Methyl-2-oxopentanoate + Enzyme N6-(lipoyl)lysine => [Dihydrolipoyllysine-residue (2-methylpropanoyl)transferase] S-(3-methylbutanoyl)dihydrolipoyllysine. 4-Methyl-2-oxopentanoate + Thiamin diphosphate <=> 3-Methyl-1-hydroxybutyl-ThPP + CO2 (R07601, EC 1.2.4.4). Catalysed by 2-oxoisovalerate dehydrogenase E1 component subunit alpha: LHK_02271; 2-oxoisovalerate dehydrogenase E1 component subunit beta: LHK_02270. Then: 3-Methyl-1-hydroxybutyl-ThPP + Enzyme N6-(lipoyl)lysine <=> [Dihydrolipoyllysine-residue (2-methylpropanoyl)transferase] S-(3-methylbutanoyl)dihydrolipoyllysine + Thiamin diphosphate (R07602, EC 1.2.4.4). Catalysed by 2-oxoisovalerate dehydrogenase E1 component subunit alpha: LHK_02271; 2-oxoisovalerate dehydrogenase E1 component subunit beta: LHK_02270.
3) [Dihydrolipoyllysine-residue (2-methylpropanoyl)transferase] S-(3-methylbutanoyl)dihydrolipoyllysine <=> 3-Methylbutanoyl-CoA + Enzyme N6-(dihydrolipoyl)lysine. 3-Methylbutanoyl-CoA + Enzyme N6-(dihydrolipoyl)lysine <=> CoA + [Dihydrolipoyllysine-residue (2-methylpropanoyl)transferase] S-(3-methylbutanoyl)dihydrolipoyllysine (R04097, EC 2.3.1.168). Catalysed by 2-oxoisovalerate dehydrogenase E2 component (dihydrolipoyl transacylase): LHK_02269.
4) Enzyme N6-(dihydrolipoyl)lysine <=> Enzyme N6-(lipoyl)lysine. Reaction R07618 (lpdA1, LHK_01492, lpdA2), as in step 6 of module M00009.
5) From the product of step 3: 3-Methylbutanoyl-CoA <=> 3-Methylcrotonyl-CoA. 3-Methylbutanoyl-CoA + FAD <=> 3-Methylcrotonyl-CoA + FADH2 (R04095, EC 1.3.8.4). Catalysed by isovaleryl-CoA dehydrogenase: LHK_02055.
6) 3-Methylcrotonyl-CoA <=> 3-Methylglutaconyl-CoA. ATP + 3-Methylcrotonyl-CoA + HCO3- <=> ADP + Orthophosphate + 3-Methylglutaconyl-CoA (R04138, EC 6.4.1.4). Catalysed by 3-methylcrotonyl-CoA carboxylase beta subunit: LHK_02056.
7) 3-Methylglutaconyl-CoA <=> (S)-3-Hydroxy-3-methylglutaryl-CoA. (S)-3-Hydroxy-3-methylglutaryl-CoA <=> 3-Methylglutaconyl-CoA + H2O (R02085, EC 4.2.1.18). Catalysed by methylglutaconyl-CoA hydratase: LHK_00789.
8) (S)-3-Hydroxy-3-methylglutaryl-CoA <=> Acetoacetate. (S)-3-Hydroxy-3-methylglutaryl-CoA <=> Acetyl-CoA + Acetoacetate (R01360, EC 4.1.3.4). Catalysed by hydroxymethylglutaryl-CoA lyase: LHK_02058.

## KDO2-lipid A biosynthesis, Raetz pathway, LpxL-LpxM type (module M00060, partly present)
1) UDP-N-acetyl-alpha-D-glucosamine <=> UDP-3-O-(3-hydroxytetradecanoyl)-N-acetylglucosamine. (3R)-3-Hydroxytetradecanoyl-[acyl-carrier protein] + UDP-N-acetyl-alpha-D-glucosamine <=> Acyl-carrier protein + UDP-3-O-(3-hydroxytetradecanoyl)-N-acetylglucosamine (R04567, EC 2.3.1.129). Catalysed by UDP-N-acetylglucosamine acyltransferase: lpxA (LHK_02279).
2) UDP-3-O-(3-hydroxytetradecanoyl)-N-acetylglucosamine <=> UDP-3-O-(3-hydroxytetradecanoyl)-D-glucosamine. UDP-3-O-(3-hydroxytetradecanoyl)-N-acetylglucosamine + H2O <=> UDP-3-O-(3-hydroxytetradecanoyl)-D-glucosamine + Acetate (R04587, EC 3.5.1.108). Catalysed by UDP-3-O-[3-hydroxymyristoyl] N-acetylglucosamine deacetylase: lpxC (LHK_03049).
3) UDP-3-O-(3-hydroxytetradecanoyl)-D-glucosamine <=> UDP-2,3-bis(3-hydroxytetradecanoyl)glucosamine. UDP-3-O-(3-hydroxytetradecanoyl)-D-glucosamine + (3R)-3-Hydroxytetradecanoyl-[acyl-carrier protein] <=> UDP-2,3-bis(3-hydroxytetradecanoyl)glucosamine + Acyl-carrier protein (R04550, EC 2.3.1.191). Catalysed by UDP-3-O-[3-hydroxymyristoyl] glucosamine N-acyltransferase: LHK_02281.
4) UDP-2,3-bis(3-hydroxytetradecanoyl)glucosamine <=> Lipid X. UDP-2,3-bis(3-hydroxytetradecanoyl)glucosamine + H2O <=> UMP + Lipid X (R04549, EC 3.6.1.54). Catalysed by UDP-2,3-diacylglucosamine hydrolase: ybbF (LHK_01229).
5) UDP-2,3-bis(3-hydroxytetradecanoyl)glucosamine + Lipid X <=> Lipid A disaccharide. UDP-2,3-bis(3-hydroxytetradecanoyl)glucosamine + Lipid X <=> UDP + Lipid A disaccharide (R04606, EC 2.4.1.182). Catalysed by lipid-A-disaccharide synthase: lpxB (LHK_02278).
6) Lipid A disaccharide <=> 2,3,2'3'-Tetrakis(3-hydroxytetradecanoyl)-D-glucosaminyl-1,6-beta-D-glucosamine 1,4'-bisphosphate. ATP + Lipid A disaccharide <=> ADP + 2,3,2'3'-Tetrakis(3-hydroxytetradecanoyl)-D-glucosaminyl-1,6-beta-D-glucosamine 1,4'-bisphosphate (R04657, EC 2.7.1.130). Catalysed by tetraacyldisaccharide 4'-kinase: lpxK (LHK_01102).
7) 2,3,2'3'-Tetrakis(3-hydroxytetradecanoyl)-D-glucosaminyl-1,6-beta-D-glucosamine 1,4'-bisphosphate <=> 3-Deoxy-D-manno-octulosonyl-lipid IV(A). 2,3,2'3'-Tetrakis(3-hydroxytetradecanoyl)-D-glucosaminyl-1,6-beta-D-glucosamine 1,4'-bisphosphate + CMP-3-deoxy-D-manno-octulosonate <=> 3-Deoxy-D-manno-octulosonyl-lipid IV(A) + CMP (R04658, EC 2.4.99.12). Catalysed by 3-deoxy-D-manno-octulosonic-acid transferase: LHK_00015.
8) 3-Deoxy-D-manno-octulosonyl-lipid IV(A) <=> KDO2-lipid IVA. 3-Deoxy-D-manno-octulosonyl-lipid IV(A) + CMP-3-deoxy-D-manno-octulosonate <=> KDO2-lipid IVA + CMP (R05074, EC 2.4.99.13). Catalysed by 3-deoxy-D-manno-octulosonic-acid transferase: LHK_00015.
9) KDO2-lipid IVA <=> Lauroyl-KDO2-lipid IV(A). Dodecanoyl-[acyl-carrier protein] + KDO2-lipid IVA <=> Lauroyl-KDO2-lipid IV(A) + Acyl-carrier protein (R05146, EC 2.3.1.241). Catalysed by Kdo2-lipid IVA lauroyltransferase/acyltransferase: LHK_00580, LHK_00581.
10) Lauroyl-KDO2-lipid IV(A) <=> KDO2-lipid A. Reaction R05075.

## Cobalamin biosynthesis, cobyrinate a,c-diamide => cobalamin (module M00122, partly present)
1) Cob(II)yrinate a,c diamide <=> Adenosyl cobyrinate a,c diamide. 2 ATP + 2 Cob(II)yrinate a,c diamide + [Reduced NADPH---hemoprotein reductase] <=> 2 Triphosphate + 2 Adenosyl cobyrinate a,c diamide + [Oxidized NADPH---hemoprotein reductase] (R12184, EC 2.5.1.17). Catalysed by cob(I)alamin adenosyltransferase: LHK_01416.
2) Adenosyl cobyrinate a,c diamide <=> Adenosyl cobyrinate hexaamide. Reaction R05225.
3) Adenosyl cobyrinate hexaamide <=> Adenosyl cobinamide. ATP + Adenosyl cobyrinate hexaamide + (R)-1-Aminopropan-2-ol <=> ADP + Orthophosphate + Adenosyl cobinamide (R07302, EC 6.3.1.10). Catalysed by adenosylcobinamide-phosphate synthase: LHK_02548.
4) Adenosyl cobinamide <=> Adenosyl cobinamide phosphate. Adenosyl cobinamide + ATP <=> Adenosyl cobinamide phosphate + ADP (R05221, EC 2.7.1.156). Catalysed by adenosylcobinamide kinase / adenosylcobinamide-phosphate guanylyltransferase: cobU (LHK_03222). Alternatively: Adenosyl cobinamide + GTP <=> Adenosyl cobinamide phosphate + GDP (R06558, EC 2.7.1.156). Catalysed by adenosylcobinamide kinase / adenosylcobinamide-phosphate guanylyltransferase: cobU.
  Alternative to steps 3-4: Adenosyl cobyrinate hexaamide <=> Adenosyl cobinamide phosphate. Adenosyl cobyrinate hexaamide + D-1-Aminopropan-2-ol O-phosphate + ATP <=> Adenosyl cobinamide phosphate + ADP + Orthophosphate (R06529, EC 6.3.1.10). Catalysed by adenosylcobinamide-phosphate synthase: LHK_02548.
5) Adenosyl cobinamide phosphate <=> Adenosine-GDP-cobinamide. Adenosyl cobinamide phosphate + GTP <=> Adenosine-GDP-cobinamide + Diphosphate (R05222, EC 2.7.7.62). Catalysed by adenosylcobinamide kinase / adenosylcobinamide-phosphate guanylyltransferase: cobU.
6) New starting compound: Dimethylbenzimidazole <=> N1-(5-Phospho-alpha-D-ribosyl)-5,6-dimethylbenzimidazole. Nicotinate D-ribonucleotide + Dimethylbenzimidazole <=> Nicotinate + N1-(5-Phospho-alpha-D-ribosyl)-5,6-dimethylbenzimidazole + H+ (R04148, EC 2.4.2.21). Catalysed by nicotinate-nucleotide--dimethylbenzimidazole phosphoribosyltransferase: cobT (LHK_03224).
7) N1-(5-Phospho-alpha-D-ribosyl)-5,6-dimethylbenzimidazole <=> alpha-Ribazole. N1-(5-Phospho-alpha-D-ribosyl)-5,6-dimethylbenzimidazole + H2O <=> alpha-Ribazole + Orthophosphate (R04594, EC 3.1.3.73). Catalysed by alpha-ribazole phosphatase: gpmA (LHK_03225).
8) Adenosine-GDP-cobinamide + alpha-Ribazole <=> Cobamide coenzyme. Cobamide coenzyme + GMP <=> Adenosine-GDP-cobinamide + alpha-Ribazole (R05223, EC 2.7.8.26). Catalysed by adenosylcobinamide-GDP ribazoletransferase: cobS (LHK_03216).

## Riboflavin biosynthesis, plants and bacteria, GTP => riboflavin/FMN/FAD (module M00125, partly present)
1) GTP <=> 2,5-Diamino-6-(5-phospho-D-ribosylamino)pyrimidin-4(3H)-one. GTP + 4 H2O <=> Formate + 2,5-Diamino-6-(5-phospho-D-ribosylamino)pyrimidin-4(3H)-one + 2 Orthophosphate (R00425, EC 3.5.4.25). Catalysed by 3,4-dihydroxy 2-butanone 4-phosphate synthase / GTP cyclohydrolase II: LHK_02390.
2) 2,5-Diamino-6-(5-phospho-D-ribosylamino)pyrimidin-4(3H)-one <=> 5-Amino-6-(5'-phosphoribosylamino)uracil. 2,5-Diamino-6-(5-phospho-D-ribosylamino)pyrimidin-4(3H)-one + H2O <=> 5-Amino-6-(5'-phosphoribosylamino)uracil + Ammonia (R03459, EC 3.5.4.26). Catalysed by diaminohydroxyphosphoribosylaminopyrimidine deaminase / 5-amino-6-(5-phosphoribosylamino)uracil reductase: ribD (LHK_00732).
3) 5-Amino-6-(5'-phosphoribosylamino)uracil <=> 5-Amino-6-(5'-phospho-D-ribitylamino)uracil. 5-Amino-6-(5'-phospho-D-ribitylamino)uracil + NADP+ <=> 5-Amino-6-(5'-phosphoribosylamino)uracil + NADPH + H+ (R03458, EC 1.1.1.193). Catalysed by diaminohydroxyphosphoribosylaminopyrimidine deaminase / 5-amino-6-(5-phosphoribosylamino)uracil reductase: ribD.
4) 5-Amino-6-(5'-phospho-D-ribitylamino)uracil <=> 5-Amino-6-(1-D-ribitylamino)uracil. Reaction R07280.
5) New starting compound: D-Ribulose 5-phosphate <=> L-3,4-Dihydroxybutan-2-one 4-phosphate. D-Ribulose 5-phosphate <=> L-3,4-Dihydroxybutan-2-one 4-phosphate + Formate (R07281, EC 4.1.99.12). Catalysed by 3,4-dihydroxy 2-butanone 4-phosphate synthase / GTP cyclohydrolase II: LHK_02390.
6) 5-Amino-6-(1-D-ribitylamino)uracil + L-3,4-Dihydroxybutan-2-one 4-phosphate <=> 6,7-Dimethyl-8-(D-ribityl)lumazine. 5-Amino-6-(1-D-ribitylamino)uracil + L-3,4-Dihydroxybutan-2-one 4-phosphate <=> 6,7-Dimethyl-8-(D-ribityl)lumazine + 2 H2O + Orthophosphate (R04457, EC 2.5.1.78). Catalysed by 6,7-dimethyl-8-ribityllumazine synthase: risB (LHK_02389).
7) 6,7-Dimethyl-8-(D-ribityl)lumazine <=> Riboflavin. 2 6,7-Dimethyl-8-(D-ribityl)lumazine <=> Riboflavin + 5-Amino-6-(1-D-ribitylamino)uracil (R00066, EC 2.5.1.9). Catalysed by riboflavin synthase: ribE (LHK_02392).
8) Riboflavin <=> FMN. ATP + Riboflavin <=> ADP + FMN (R00549, EC 2.7.1.26). Catalysed by riboflavin kinase / FMN adenylyltransferase: LHK_00613.
9) FMN <=> FAD. ATP + FMN <=> Diphosphate + FAD (R00161, EC 2.7.7.2). Catalysed by riboflavin kinase / FMN adenylyltransferase: LHK_00613.

## Methionine biosynthesis, aspartate => homoserine => methionine (module M00017, partly present)
1) L-Aspartate <=> 4-Phospho-L-aspartate. Reaction R00480 (LHK_00806), as in step 1 of module M00016.
2) 4-Phospho-L-aspartate <=> L-Aspartate 4-semialdehyde. Reaction R02291 (LHK_01243), as in step 2 of module M00016.
3) L-Aspartate 4-semialdehyde <=> L-Homoserine. Reaction R01773 (metL), as in step 3 of module M00018. Alternatively: Reaction R01775 (metL), as in step 3 of module M00018.
4) L-Homoserine <=> O-Succinyl-L-homoserine. Succinyl-CoA + L-Homoserine <=> CoA + O-Succinyl-L-homoserine (R01777, EC 2.3.1.46). Catalysed by homoserine O-acetyltransferase/O-succinyltransferase: metX (LHK_02961).
5) O-Succinyl-L-homoserine <=> L-Cystathionine. Reaction R03260.
6) From the product of step 3: L-Homoserine <=> O-Phospho-L-homoserine. Reaction R01771 (LHK_02986), as in step 4 of module M00018.
7) O-Phospho-L-homoserine <=> L-Cystathionine. Reaction R13363.
8) L-Cystathionine <=> L-Homocysteine. Reaction R01286.
9) L-Homocysteine <=> L-Methionine. 5-Methyltetrahydrofolate + L-Homocysteine <=> Tetrahydrofolate + L-Methionine (R00946, EC 2.1.1.13). Catalysed by 5-methyltetrahydrofolate--homocysteine methyltransferase: metH (LHK_00107). Alternatively: 5-Methyltetrahydropteroyltri-L-glutamate + L-Homocysteine <=> Tetrahydropteroyltri-L-glutamate + L-Methionine (R04405, EC 2.1.1.14). Catalysed by 5-methyltetrahydropteroyltriglutamate--homocysteine methyltransferase: LHK_00469.

## C5 isoprenoid biosynthesis, non-mevalonate pathway (module M00096, partly present)
1) D-Glyceraldehyde 3-phosphate + Pyruvate <=> 1-Deoxy-D-xylulose 5-phosphate. Pyruvate + D-Glyceraldehyde 3-phosphate <=> 1-Deoxy-D-xylulose 5-phosphate + CO2 (R05636, EC 2.2.1.7). Catalysed by 1-deoxy-D-xylulose-5-phosphate synthase: dxs (LHK_02324).
2) 1-Deoxy-D-xylulose 5-phosphate <=> 2-C-Methyl-D-erythritol 4-phosphate. 2-C-Methyl-D-erythritol 4-phosphate + NADP+ <=> 1-Deoxy-D-xylulose 5-phosphate + NADPH + H+ (R05688, EC 1.1.1.267). Catalysed by 1-deoxy-D-xylulose-5-phosphate reductoisomerase: dxr (LHK_02068).
3) 2-C-Methyl-D-erythritol 4-phosphate <=> 4-(Cytidine 5'-diphospho)-2-C-methyl-D-erythritol. 2-C-Methyl-D-erythritol 4-phosphate + CTP <=> 4-(Cytidine 5'-diphospho)-2-C-methyl-D-erythritol + Diphosphate (R05633, EC 2.7.7.60). Catalysed by 2-C-methyl-D-erythritol 4-phosphate cytidylyltransferase: ispD (LHK_00882).
4) 4-(Cytidine 5'-diphospho)-2-C-methyl-D-erythritol <=> 2-Phospho-4-(cytidine 5'-diphospho)-2-C-methyl-D-erythritol. 4-(Cytidine 5'-diphospho)-2-C-methyl-D-erythritol + ATP <=> 2-Phospho-4-(cytidine 5'-diphospho)-2-C-methyl-D-erythritol + ADP (R05634, EC 2.7.1.148). Catalysed by 4-diphosphocytidyl-2-C-methyl-D-erythritol kinase: ispE (LHK_00313).
5) 2-Phospho-4-(cytidine 5'-diphospho)-2-C-methyl-D-erythritol <=> 2-C-Methyl-D-erythritol 2,4-cyclodiphosphate. 2-Phospho-4-(cytidine 5'-diphospho)-2-C-methyl-D-erythritol <=> 2-C-Methyl-D-erythritol 2,4-cyclodiphosphate + CMP (R05637, EC 4.6.1.12). Catalysed by 2-C-methyl-D-erythritol 2,4-cyclodiphosphate synthase: LHK_00883.
6) 2-C-Methyl-D-erythritol 2,4-cyclodiphosphate <=> 1-Hydroxy-2-methyl-2-butenyl 4-diphosphate. 2-C-Methyl-D-erythritol 2,4-cyclodiphosphate + 2 Reduced ferredoxin <=> 1-Hydroxy-2-methyl-2-butenyl 4-diphosphate + H2O + 2 Oxidized ferredoxin (R08689, EC 1.17.7.1). Catalysed by (E)-4-hydroxy-3-methylbut-2-enyl-diphosphate synthase: ispG (LHK_00685). Alternatively: 1-Hydroxy-2-methyl-2-butenyl 4-diphosphate + H2O + Oxidized flavodoxin <=> 2-C-Methyl-D-erythritol 2,4-cyclodiphosphate + Reduced flavodoxin (R10859, EC 1.17.7.3). Catalysed by (E)-4-hydroxy-3-methylbut-2-enyl-diphosphate synthase: ispG.
7) 1-Hydroxy-2-methyl-2-butenyl 4-diphosphate <=> Isopentenyl diphosphate. 1-Hydroxy-2-methyl-2-butenyl 4-diphosphate + 2 Reduced ferredoxin + 2 H+ <=> Isopentenyl diphosphate + 2 Oxidized ferredoxin + H2O (R05884, EC 1.17.7.4). Catalysed by 4-hydroxy-3-methylbut-2-en-1-yl diphosphate reductase: ispH (LHK_00616).
8) Isopentenyl diphosphate <=> Dimethylallyl diphosphate. Reaction R01123.

## Heme biosynthesis, bacteria, glutamyl-tRNA => coproporphyrin III => heme (module M00926, partly present)
1) L-Glutamyl-tRNA(Glu) <=> (S)-4-Amino-5-oxopentanoate. Reaction R04109 (hem1), as in step 2 of module M00121.
2) (S)-4-Amino-5-oxopentanoate <=> 5-Aminolevulinate. Reaction R02272 (gsa), as in step 3 of module M00121.
3) 5-Aminolevulinate <=> Porphobilinogen. Reaction R00036 (hemB), as in step 4 of module M00121.
4) Porphobilinogen <=> Hydroxymethylbilane. Reaction R00084 (hem3), as in step 5 of module M00121.
5) Hydroxymethylbilane <=> Uroporphyrinogen III. Reaction R03165 (hemD), as in step 6 of module M00121.
6) Uroporphyrinogen III <=> Coproporphyrinogen III. Reaction R03197 (dcuP), as in step 7 of module M00121.
7) Coproporphyrinogen III <=> Coproporphyrin III. Coproporphyrinogen III + 3 Oxygen <=> Coproporphyrin III + 3 Hydrogen peroxide (R04178, EC 1.3.3.15). Catalysed by protoporphyrinogen/coproporphyrinogen III oxidase: LHK_02383.
8) Coproporphyrin III <=> Fe-coproporphyrin III. Fe-coproporphyrin III + 2 H+ <=> Coproporphyrin III + Fe2+ (R11329, EC 4.99.1.9). Catalysed by protoporphyrin/coproporphyrin ferrochelatase: hemH.
9) Fe-coproporphyrin III <=> Heme. Reaction R11522.

## Gluconeogenesis, oxaloacetate => fructose-6P (module M00003, partly present)
1) Oxaloacetate <=> Phosphoenolpyruvate. Reaction R00431 or R00726 or R00341.
2) Phosphoenolpyruvate <=> 2-Phospho-D-glycerate. 2-Phospho-D-glycerate <=> Phosphoenolpyruvate + H2O (R00658, EC 4.2.1.11). Catalysed by enolase 1/2/3: eno (LHK_00547).
3) 2-Phospho-D-glycerate <=> 3-Phospho-D-glycerate (R01518, EC 5.4.2.12). Catalysed by 2,3-bisphosphoglycerate-independent phosphoglycerate mutase: gpmI (LHK_02762).
4) 3-Phospho-D-glycerate <=> 3-Phospho-D-glyceroyl phosphate. Reaction R01512 (pgk), as in step 2 of module M00165.
5) 3-Phospho-D-glyceroyl phosphate <=> D-Glyceraldehyde 3-phosphate. Reaction R01061 (LHK_00046), as in step 3 of module M00165.
6) D-Glyceraldehyde 3-phosphate <=> Glycerone phosphate. Reaction R01015 (tpiS), as in step 4 of module M00165.
7) Glycerone phosphate + D-Glyceraldehyde 3-phosphate <=> D-Fructose 1,6-bisphosphate. Reaction R01068 (agaY), as in step 5 of module M00165.
8) D-Fructose 1,6-bisphosphate <=> D-Fructose 6-phosphate. Reaction R00762 (fbp), as in step 6 of module M00165.

## Thiamine biosynthesis, prokaryotes, AIR (+ DXP/tyrosine) => TMP/TPP (module M00127, partly present)
1) Sulfur-carrier protein <=> Adenylyl-[sulfur-carrier protein]. Reaction R07459.
2) Adenylyl-[sulfur-carrier protein] <=> Thiocarboxy-[sulfur-carrier protein]. Reaction R07461.
3) New starting compound: L-Tyrosine <=> Iminoglycine. L-Tyrosine + S-Adenosyl-L-methionine + Reduced acceptor <=> Iminoglycine + 4-Cresol + 5'-Deoxyadenosine + L-Methionine + Acceptor (R10246, EC 4.1.99.19). Catalysed by 2-iminoacetate synthase: thiH (LHK_02327).
4) 1-Deoxy-D-xylulose 5-phosphate + Iminoglycine + Thiocarboxy-[sulfur-carrier protein] <=> 2-[(2R,5Z)-2-Carboxy-4-methylthiazol-5(2H)-ylidene]ethyl phosphate. 1-Deoxy-D-xylulose 5-phosphate + Iminoglycine + Thiocarboxy-[sulfur-carrier protein] <=> 2-[(2R,5Z)-2-Carboxy-4-methylthiazol-5(2H)-ylidene]ethyl phosphate + Sulfur-carrier protein + 2 H2O (R10247, EC 2.8.1.10). Catalysed by thiazole synthase: thiG (LHK_00460).
5) 2-[(2R,5Z)-2-Carboxy-4-methylthiazol-5(2H)-ylidene]ethyl phosphate <=> 2-(2-Carboxy-4-methylthiazol-5-yl)ethyl phosphate. Reaction R09977.
6) New starting compound: Aminoimidazole ribotide <=> 4-Amino-2-methyl-5-(phosphooxymethyl)pyrimidine. Aminoimidazole ribotide + S-Adenosyl-L-methionine <=> 4-Amino-2-methyl-5-(phosphooxymethyl)pyrimidine + 5'-Deoxyadenosine + L-Methionine + Formate + CO (R03472, EC 4.1.99.17). Catalysed by phosphomethylpyrimidine synthase: thiC (LHK_02659).
7) 4-Amino-2-methyl-5-(phosphooxymethyl)pyrimidine <=> 4-Amino-5-hydroxymethyl-2-methylpyrimidine diphosphate. Reaction R04509 (LHK_00016, LHK_02660), as in step 3 of module M00899.
8) 4-Amino-5-hydroxymethyl-2-methylpyrimidine diphosphate + 2-(2-Carboxy-4-methylthiazol-5-yl)ethyl phosphate <=> Thiamin monophosphate. 4-Amino-5-hydroxymethyl-2-methylpyrimidine diphosphate + 2-(2-Carboxy-4-methylthiazol-5-yl)ethyl phosphate <=> Thiamin monophosphate + Diphosphate + CO2 (R10712, EC 2.5.1.3). Catalysed by thiamine-phosphate pyrophosphorylase: thiE.
9) Thiamin monophosphate <=> Thiamin diphosphate. ATP + Thiamin monophosphate <=> ADP + Thiamin diphosphate (R00617, EC 2.7.4.16). Catalysed by thiamine-monophosphate kinase: LHK_02387.

## Pyridoxal phosphate biosynthesis, erythrose-4P => pyridoxal-P (module M00124, partly present)
1) D-Erythrose 4-phosphate <=> 4-Phospho-D-erythronate. Reaction R01825.
2) 4-Phospho-D-erythronate <=> 2-Oxo-3-hydroxy-4-phosphobutanoate. Reaction R04210.
3) 2-Oxo-3-hydroxy-4-phosphobutanoate <=> O-Phospho-4-hydroxy-L-threonine. O-Phospho-4-hydroxy-L-threonine + 2-Oxoglutarate <=> 2-Oxo-3-hydroxy-4-phosphobutanoate + L-Glutamate (R05085, EC 2.6.1.52). Catalysed by phosphoserine aminotransferase: serC.
4) O-Phospho-4-hydroxy-L-threonine <=> 2-Amino-3-oxo-4-phosphonooxybutyrate. O-Phospho-4-hydroxy-L-threonine + NAD+ <=> 2-Amino-3-oxo-4-phosphonooxybutyrate + NADH + H+ (R05681, EC 1.1.1.262). Catalysed by 4-hydroxythreonine-4-phosphate dehydrogenase: pdxA (LHK_03036).
5) 2-Amino-3-oxo-4-phosphonooxybutyrate <=> 3-Amino-2-oxopropyl phosphate. 2-Amino-3-oxo-4-phosphonooxybutyrate <=> 3-Amino-2-oxopropyl phosphate + CO2 (R07406, EC 1.1.1.262). Catalysed by 4-hydroxythreonine-4-phosphate dehydrogenase: pdxA.
6) 3-Amino-2-oxopropyl phosphate <=> Pyridoxine phosphate. 3-Amino-2-oxopropyl phosphate + 1-Deoxy-D-xylulose 5-phosphate <=> Pyridoxine phosphate + Orthophosphate + 2 H2O (R05838, EC 2.6.99.2). Catalysed by pyridoxine 5-phosphate synthase: pdxJ (LHK_01468).
7) Pyridoxine phosphate <=> Pyridoxal phosphate. Pyridoxine phosphate + Oxygen <=> Hydrogen peroxide + Pyridoxal phosphate (R00278, EC 1.4.3.5). Catalysed by pyridoxamine 5'-phosphate oxidase: pdxH (LHK_02017).

## Ornithine biosynthesis, glutamate => ornithine (module M00028, partly present)
1) L-Glutamate <=> N-Acetyl-L-glutamate. Acetyl-CoA + L-Glutamate <=> CoA + N-Acetyl-L-glutamate (R00259, EC 2.3.1.1). Catalysed by glutamate N-acetyltransferase / amino-acid N-acetyltransferase: argJ (LHK_02770); amino-acid N-acetyltransferase: argA-1 (LHK_02338), argA-2 (LHK_02766).
2) N-Acetyl-L-glutamate <=> N-Acetyl-L-glutamate 5-phosphate. ATP + N-Acetyl-L-glutamate <=> ADP + N-Acetyl-L-glutamate 5-phosphate (R02649, EC 2.7.2.8). Catalysed by acetylglutamate kinase: argB-1 (LHK_02337), argB-2 (LHK_02829).
3) N-Acetyl-L-glutamate 5-phosphate <=> N-Acetyl-L-glutamate 5-semialdehyde. N-Acetyl-L-glutamate 5-semialdehyde + Orthophosphate + NADP+ <=> N-Acetyl-L-glutamate 5-phosphate + NADPH + H+ (R03443, EC 1.2.1.38). Catalysed by N-acetyl-gamma-glutamyl-phosphate reductase: argC (LHK_00937).
4) N-Acetyl-L-glutamate 5-semialdehyde <=> N-Acetylornithine. Reaction R02283.
5) N-Acetylornithine <=> L-Ornithine. N-Acetylornithine + L-Glutamate <=> L-Ornithine + N-Acetyl-L-glutamate (R02282, EC 2.3.1.35). Catalysed by glutamate N-acetyltransferase / amino-acid N-acetyltransferase: argJ.

## Pantothenate biosynthesis, valine/L-aspartate => pantothenate (module M00119, partly present)
1) L-Valine <=> 3-Methyl-2-oxobutanoic acid. Reaction R01214 (ilvE), as in step 5 of module M00019.
2) 3-Methyl-2-oxobutanoic acid <=> 2-Dehydropantoate. 5,10-Methylenetetrahydrofolate + 3-Methyl-2-oxobutanoic acid + H2O <=> Tetrahydrofolate + 2-Dehydropantoate (R01226, EC 2.1.2.11). Catalysed by 3-methyl-2-oxobutanoate hydroxymethyltransferase: panB (LHK_01398).
3) 2-Dehydropantoate <=> (R)-Pantoate. Reaction R02472.
4) New starting compound: L-Aspartate <=> beta-Alanine. L-Aspartate <=> beta-Alanine + CO2 (R00489, EC 4.1.1.11). Catalysed by aspartate 1-decarboxylase: panD (LHK_01400).
5) (R)-Pantoate + beta-Alanine <=> Pantothenate. ATP + (R)-Pantoate + beta-Alanine <=> AMP + Diphosphate + Pantothenate (R02473, EC 6.3.2.1). Catalysed by pantoate--beta-alanine ligase: panC (LHK_01399).

## Adenine ribonucleotide degradation, AMP => Urate (module M00958, partly present)
1) AMP <=> IMP. Reaction R00181.
2) IMP <=> Inosine. IMP + H2O <=> Inosine + Orthophosphate (R01126, EC 3.1.3.5). Catalysed by 5'/3'-nucleotidase: surE (LHK_00356).
3) From the substrate of step 1: AMP <=> Adenosine. AMP + H2O <=> Adenosine + Orthophosphate (R00183, EC 3.1.3.5). Catalysed by 5'/3'-nucleotidase: surE.
4) Adenosine <=> Inosine. Adenosine + H2O <=> Inosine + Ammonia (R01560, EC 3.5.4.4). Catalysed by purine-nucleoside/S-methyl-5'-thioadenosine phosphorylase / adenosine deaminase: LHK_02221.
5) Inosine <=> Hypoxanthine. Inosine + Orthophosphate <=> Hypoxanthine + alpha-D-Ribose 1-phosphate (R01863, EC 2.4.2.1). Catalysed by purine-nucleoside/S-methyl-5'-thioadenosine phosphorylase / adenosine deaminase: LHK_02221; purine/pyrimidine-nucleoside phosphorylase: LHK_01600.
6) Hypoxanthine <=> Xanthine. Reaction R01768 or R01769.
7) Xanthine <=> Urate. Reaction R02103 or R02107.

## CDP-Abe biosynthesis, Glc-1P => CDP-Abe (module M01030, partly present)
1) D-Glucose 1-phosphate <=> CDP-glucose. CTP + D-Glucose 1-phosphate <=> Diphosphate + CDP-glucose (R00956, EC 2.7.7.33). Catalysed by glucose-1-phosphate cytidylyltransferase: LHK_02714.
2) CDP-glucose <=> CDP-4-dehydro-6-deoxy-D-glucose. CDP-glucose <=> CDP-4-dehydro-6-deoxy-D-glucose + H2O (R02426, EC 4.2.1.45). Catalysed by CDP-glucose 4,6-dehydratase: rfbG (LHK_02715).
3) CDP-4-dehydro-6-deoxy-D-glucose <=> CDP-4-dehydro-3,6-dideoxy-D-glucose. CDP-4-dehydro-3,6-dideoxy-D-glucose + NAD+ + H2O <=> CDP-4-dehydro-6-deoxy-D-glucose + NADH + H+ (R03391, EC 1.17.1.1). Catalysed by CDP-4-dehydro-6-deoxyglucose reductase, E3: ubiB (LHK_00427). Alternatively: CDP-4-dehydro-3,6-dideoxy-D-glucose + NADP+ + H2O <=> CDP-4-dehydro-6-deoxy-D-glucose + NADPH + H+ (R03392, EC 1.17.1.1). Catalysed by CDP-4-dehydro-6-deoxyglucose reductase, E3: ubiB.
4) CDP-4-dehydro-3,6-dideoxy-D-glucose <=> CDP-abequose. Reaction R08711.

## UDP-ManNAc3NAcA biosynthesis, UDP-GlcNAc => UDP-ManNAc3NAcA (module M01035, partly present)
1) UDP-N-acetyl-alpha-D-glucosamine <=> UDP-N-acetyl-2-amino-2-deoxy-D-glucuronate. UDP-N-acetyl-alpha-D-glucosamine + 2 NAD+ + H2O <=> UDP-N-acetyl-2-amino-2-deoxy-D-glucuronate + 2 NADH + 2 H+ (R00421, EC 1.1.1.136). Catalysed by UDP-N-acetyl-D-glucosamine/UDP-N-acetyl-D-galactosamine dehydrogenase: LHK_02806.
2) UDP-N-acetyl-2-amino-2-deoxy-D-glucuronate <=> UDP-2-acetamido-2-deoxy-alpha-D-ribo-hex-3-uluronate. UDP-N-acetyl-2-amino-2-deoxy-D-glucuronate + NAD+ <=> UDP-2-acetamido-2-deoxy-alpha-D-ribo-hex-3-uluronate + NADH + H+ (R10140, EC 1.1.1.335). Catalysed by UDP-N-acetyl-2-amino-2-deoxyglucuronate dehydrogenase: wblB (LHK_02805).
3) UDP-2-acetamido-2-deoxy-alpha-D-ribo-hex-3-uluronate <=> UDP-2-acetamido-3-amino-2,3-dideoxy-alpha-D-glucuronate. UDP-2-acetamido-2-deoxy-alpha-D-ribo-hex-3-uluronate + L-Glutamate <=> UDP-2-acetamido-3-amino-2,3-dideoxy-alpha-D-glucuronate + 2-Oxoglutarate (R10141, EC 2.6.1.98). Catalysed by UDP-2-acetamido-2-deoxy-ribo-hexuluronate aminotransferase: LHK_02803.
4) UDP-2-acetamido-3-amino-2,3-dideoxy-alpha-D-glucuronate <=> UDP-2,3-diacetamido-2,3-dideoxy-alpha-D-glucuronate. Reaction R10100.
5) UDP-2,3-diacetamido-2,3-dideoxy-alpha-D-glucuronate <=> UDP-2,3-diacetamido-2,3-dideoxy-alpha-D-mannuronate (R09600, EC 5.1.3.23). Catalysed by UDP-GlcNAc3NAcA epimerase: LHK_02802.

## Tyrosine biosynthesis, chorismate => HPP => tyrosine (module M00025, partly present)
1) Chorismate <=> Prephenate (R01715, EC 5.4.99.5). Catalysed by chorismate mutase / prephenate dehydratase: pheA (LHK_01840).
2) Prephenate <=> 3-(4-Hydroxyphenyl)pyruvate. Prephenate + NAD+ <=> 3-(4-Hydroxyphenyl)pyruvate + CO2 + NADH + H+ (R01728, EC 1.3.1.12). Catalysed by prephenate dehydrogenase: LHK_02553.
3) 3-(4-Hydroxyphenyl)pyruvate <=> L-Tyrosine. L-Tyrosine + 2-Oxoglutarate <=> 3-(4-Hydroxyphenyl)pyruvate + L-Glutamate (R00734, EC 2.6.1.1, 2.6.1.9). Catalysed by aspartate aminotransferase: LHK_01340; histidinol-phosphate aminotransferase: his8-1, his8-2, LHK_02932.

## GABA (gamma-Aminobutyrate) shunt (module M00027, partly present)
1) L-Glutamate <=> 4-Aminobutanoate. Reaction R00261.
2) 4-Aminobutanoate <=> Succinate semialdehyde. 4-Aminobutanoate + 2-Oxoglutarate <=> Succinate semialdehyde + L-Glutamate (R01648, EC 2.6.1.19). Catalysed by 4-aminobutyrate aminotransferase: goaG (LHK_02823).
3) Succinate semialdehyde <=> Succinate. Succinate semialdehyde + NAD+ + H2O <=> Succinate + NADH + H+ (R00713, EC 1.2.1.16, 1.2.1.24). Catalysed by succinate-semialdehyde dehydrogenase / glutarate-semialdehyde dehydrogenase: gabD (LHK_02822); succinate-semialdehyde dehydrogenase: LHK_00670. Alternatively: Succinate semialdehyde + NADP+ + H2O <=> Succinate + NADPH + H+ (R00714, EC 1.2.1.16, 1.2.1.79). Catalysed by succinate-semialdehyde dehydrogenase / glutarate-semialdehyde dehydrogenase: gabD; succinate-semialdehyde dehydrogenase: LHK_00670.

## Methionine degradation (module M00035, partly present)
1) L-Methionine <=> S-Adenosyl-L-methionine. Orthophosphate + Diphosphate + S-Adenosyl-L-methionine <=> ATP + L-Methionine + H2O (R00177, EC 2.5.1.6). Catalysed by S-adenosylmethionine synthetase: metK (LHK_00579).
2) S-Adenosyl-L-methionine <=> S-Adenosyl-L-homocysteine. S-Adenosyl-L-methionine + DNA cytosine <=> S-Adenosyl-L-homocysteine + 5-Methylcytosine in DNA (R04858, EC 2.1.1.37). Catalysed by DNA (cytosine-5)-methyltransferase 1: LHK_03244.
3) S-Adenosyl-L-homocysteine <=> L-Homocysteine. S-Adenosyl-L-homocysteine + H2O <=> Adenosine + L-Homocysteine (R00192, EC 3.13.2.1). Catalysed by adenosylhomocysteinase: sahH (LHK_00674).
4) L-Serine + L-Homocysteine <=> L-Cystathionine. Reaction R01290.

## Polyamine biosynthesis, arginine => agmatine => putrescine => spermidine (module M00133, partly present)
1) L-Arginine <=> Agmatine. L-Arginine <=> Agmatine + CO2 (R00566, EC 4.1.1.19). Catalysed by arginine decarboxylase: adi (LHK_01034); arginine decarboxylase: speA (LHK_01446).
2) Agmatine <=> Putrescine. Agmatine + H2O <=> Putrescine + Urea (R01157, EC 3.5.3.11). Catalysed by agmatinase: speB (LHK_01140).
3) New starting compound: S-Adenosyl-L-methionine <=> S-Adenosylmethioninamine. Reaction R00178.
4) S-Adenosylmethioninamine + Putrescine <=> Spermidine. S-Adenosylmethioninamine + Putrescine <=> 5'-Methylthioadenosine + Spermidine (R01920, EC 2.5.1.16). Catalysed by spermidine synthase: speE (LHK_02683).

## GABA biosynthesis, prokaryotes, putrescine => GABA (module M00136, partly present)
1) Putrescine <=> gamma-L-Glutamylputrescine. Reaction R07414.
2) gamma-L-Glutamylputrescine <=> gamma-Glutamyl-gamma-aminobutyraldehyde. gamma-L-Glutamylputrescine + H2O + Oxygen <=> gamma-Glutamyl-gamma-aminobutyraldehyde + Ammonia + Hydrogen peroxide (R07415, EC 1.4.3.-). Catalysed by gamma-glutamylputrescine oxidase: ordL (LHK_02168).
